Streptomycin biosynthesis in an organism or community that the file does not name
Subsystem of iGD1575 (diCenzo-GC/Tn-Core), a genome-scale metabolic model of an organism or community that the file does not name. It holds 7 reactions and 15 genes.
The model file names no subsystems; reactions are grouped by the subsystem or pathway that their identifiers have in BiGG, VMH, KEGG or MetaCyc, so a group may be only a fragment of its pathway.

1. dTTP:alpha-D-glucose-1-phosphate thymidylyltransferase, EC 2.7.7.24
   TTP + Glucose-1-phosphate <=> dTDPglucose + PPi  (cytosol)
   Genes: smb21324

2. dTDPglucose 4,6-hydro-lyase, EC 4.2.1.46
   dTDPglucose => H2O + dTDP-4-oxo-6-deoxy-D-glucose  (cytosol)
   Genes: smb21326 or smb20239 or smb21052 or smb21426 or smb20458

3. dTDP-4-dehydro-6-deoxy-D-glucose 3,5-epimerase, EC 5.1.3.13
   dTDP-4-oxo-6-deoxy-D-glucose <=> dTDP-4-oxo-L-rhamnose  (cytosol)
   Genes: smb21325 or smb21428

4. dTDP-6-deoxy-L-mannose:NADP+ 4-oxidoreductase, EC 1.1.1.133
   NADP + dTDP-rhamnose <=> H+ + NADPH + dTDP-4-oxo-L-rhamnose  (cytosol)
   Genes: smb21327

5. 1D-myo-Inositol 3-phosphate phosphahydrolase, EC 3.1.3.25
   H2O + Inositol 3-phosphate => H+ + Phosphate + L-Inositol  (cytosol)
   Genes: smc03994 or smb20362 or smb20159 or smb20150

6. myo-Inositol:NAD+ 2-oxidoreductase, EC 1.1.1.18
   NAD + L-Inositol <=> H+ + NADH + 2-Inosose  (cytosol)
   Genes: smb20899

7. ATP:D-glucose 6-phosphotransferase, EC 2.7.1.1, 2.7.1.2
   ATP + D-Glucose <=> ADP + D-glucose-6-phosphate  (cytosol)
   Genes: smc02835